# Biosynthesis of amino acids - Bacteroides difficilis
KEGG pathway bds01230
Organism: Bacteroides difficilis (Prokaryotes > Bacteria > Bacteroidota > Bacteroides)
Genes are placed on KEGG's reference pathway by orthology. The organism may not use every step.
Only part of this genome's gene assignments is listed here.
Class: Pathway map

[Valine/isoleucine biosynthesis, pyruvate => valine / 2-oxobutanoate => isoleucine (module M00019, complete in this genome)]
(1) Pyruvate => (S)-2-Acetolactate. (S)-2-Acetolactate + CO2 <=> 2 Pyruvate (R00226, EC 2.2.1.6). Catalysed by acetolactate synthase I/III small subunit: ilvN (ACNOGP_21525).
(2) (S)-2-Acetolactate <=> 3-Hydroxy-3-methyl-2-oxobutanoic acid (R05071, EC 1.1.1.86). Catalysed by ketol-acid reductoisomerase: ilvC (ACNOGP_21515).
(3) 3-Hydroxy-3-methyl-2-oxobutanoic acid => (R)-2,3-Dihydroxy-3-methylbutanoate. (R)-2,3-Dihydroxy-3-methylbutanoate + NADP+ <=> 3-Hydroxy-3-methyl-2-oxobutanoic acid + NADPH + H+ (R04440, EC 1.1.1.86). Catalysed by ketol-acid reductoisomerase: ilvC.
  Alternative to steps 2-3: (S)-2-Acetolactate => (R)-2,3-Dihydroxy-3-methylbutanoate. (R)-2,3-Dihydroxy-3-methylbutanoate + NADP+ <=> (S)-2-Acetolactate + NADPH + H+ (R04439, EC 1.1.1.86). Catalysed by ketol-acid reductoisomerase: ilvC.
(4) (R)-2,3-Dihydroxy-3-methylbutanoate => 3-Methyl-2-oxobutanoic acid. (R)-2,3-Dihydroxy-3-methylbutanoate <=> 3-Methyl-2-oxobutanoic acid + H2O (R04441, EC 4.2.1.9). Catalysed by dihydroxy-acid dehydratase: ilvD (ACNOGP_21535).
(5) 3-Methyl-2-oxobutanoic acid <=> L-Valine. Reaction R01214.
(6) New starting compound: 2-Oxobutanoate => (S)-2-Aceto-2-hydroxybutanoate. Pyruvate + 2-Oxobutanoate <=> (S)-2-Aceto-2-hydroxybutanoate + CO2 (R08648, EC 2.2.1.6). Catalysed by acetolactate synthase I/III small subunit: ilvN.
(7) (S)-2-Aceto-2-hydroxybutanoate <=> (R)-3-Hydroxy-3-methyl-2-oxopentanoate (R05069, EC 1.1.1.86). Catalysed by ketol-acid reductoisomerase: ilvC.
(8) (R)-3-Hydroxy-3-methyl-2-oxopentanoate => (R)-2,3-Dihydroxy-3-methylpentanoate. (R)-2,3-Dihydroxy-3-methylpentanoate + NADP+ <=> (R)-3-Hydroxy-3-methyl-2-oxopentanoate + NADPH + H+ (R05068, EC 1.1.1.86). Catalysed by ketol-acid reductoisomerase: ilvC.
(9) (R)-2,3-Dihydroxy-3-methylpentanoate => (S)-3-Methyl-2-oxopentanoic acid. (R)-2,3-Dihydroxy-3-methylpentanoate <=> (S)-3-Methyl-2-oxopentanoic acid + H2O (R05070, EC 4.2.1.9). Catalysed by dihydroxy-acid dehydratase: ilvD.
(10) (S)-3-Methyl-2-oxopentanoic acid <=> L-Isoleucine. Reaction R02199.

[Histidine biosynthesis, PRPP => histidine (module M00026, complete in this genome)]
(1) 5-Phospho-alpha-D-ribose 1-diphosphate => 1-(5-Phospho-D-ribosyl)-ATP. 1-(5-Phospho-D-ribosyl)-ATP + Diphosphate <=> ATP + 5-Phospho-alpha-D-ribose 1-diphosphate (R01071, EC 2.4.2.17). Catalysed by ATP phosphoribosyltransferase: hisG (ACNOGP_18045).
(2) 1-(5-Phospho-D-ribosyl)-ATP => Phosphoribosyl-AMP. 1-(5-Phospho-D-ribosyl)-ATP + H2O <=> Phosphoribosyl-AMP + Diphosphate (R04035, EC 3.6.1.31). Catalysed by phosphoribosyl-AMP cyclohydrolase / phosphoribosyl-ATP pyrophosphohydrolase: hisIE (ACNOGP_12340).
(3) Phosphoribosyl-AMP => 5-(5-Phospho-D-ribosylaminoformimino)-1-(5-phosphoribosyl)-imidazole-4-carboxamide. Phosphoribosyl-AMP + H2O <=> 5-(5-Phospho-D-ribosylaminoformimino)-1-(5-phosphoribosyl)-imidazole-4-carboxamide (R04037, EC 3.5.4.19). Catalysed by phosphoribosyl-AMP cyclohydrolase / phosphoribosyl-ATP pyrophosphohydrolase: hisIE.
(4) 5-(5-Phospho-D-ribosylaminoformimino)-1-(5-phosphoribosyl)-imidazole-4-carboxamide => N-(5'-Phospho-D-1'-ribulosylformimino)-5-amino-1-(5''-phospho-D-ribosyl)-4-imidazolecarboxamide. Reaction R04640.
(5) N-(5'-Phospho-D-1'-ribulosylformimino)-5-amino-1-(5''-phospho-D-ribosyl)-4-imidazolecarboxamide => D-erythro-1-(Imidazol-4-yl)glycerol 3-phosphate. N-(5'-Phospho-D-1'-ribulosylformimino)-5-amino-1-(5''-phospho-D-ribosyl)-4-imidazolecarboxamide + L-Glutamine <=> D-erythro-1-(Imidazol-4-yl)glycerol 3-phosphate + 1-(5'-Phosphoribosyl)-5-amino-4-imidazolecarboxamide + L-Glutamate (R04558, EC 4.3.2.10). Catalysed by imidazole glycerol-phosphate synthase subunit HisF: hisF (ACNOGP_12335); imidazole glycerol-phosphate synthase subunit HisH: hisH (ACNOGP_12325).
(6) D-erythro-1-(Imidazol-4-yl)glycerol 3-phosphate => 3-(Imidazol-4-yl)-2-oxopropyl phosphate. D-erythro-1-(Imidazol-4-yl)glycerol 3-phosphate <=> 3-(Imidazol-4-yl)-2-oxopropyl phosphate + H2O (R03457, EC 4.2.1.19). Catalysed by imidazoleglycerol-phosphate dehydratase / histidinol-phosphatase: hisB (ACNOGP_18030).
(7) 3-(Imidazol-4-yl)-2-oxopropyl phosphate => L-Histidinol phosphate. L-Histidinol phosphate + 2-Oxoglutarate <=> 3-(Imidazol-4-yl)-2-oxopropyl phosphate + L-Glutamate (R03243, EC 2.6.1.9). Catalysed by histidinol-phosphate aminotransferase: hisC (ACNOGP_18035).
(8) L-Histidinol phosphate => L-Histidinol. L-Histidinol phosphate + H2O <=> L-Histidinol + Orthophosphate (R03013, EC 3.1.3.15). Catalysed by imidazoleglycerol-phosphate dehydratase / histidinol-phosphatase: hisB.
(9) L-Histidinol => L-Histidinal. L-Histidinol + NAD+ <=> L-Histidinal + NADH + H+ (R03012, EC 1.1.1.23). Catalysed by histidinol dehydrogenase: hisD (ACNOGP_18040).
(10) L-Histidinal => L-Histidine. L-Histidinal + H2O + NAD+ <=> L-Histidine + NADH + H+ (R01163, EC 1.1.1.23). Catalysed by histidinol dehydrogenase: hisD.

[Glycolysis, core module involving three-carbon compounds (module M00002, complete in this genome)]
(1) Glycerone phosphate <=> D-Glyceraldehyde 3-phosphate. D-Glyceraldehyde 3-phosphate <=> Glycerone phosphate (R01015, EC 5.3.1.1). Catalysed by triosephosphate isomerase (TIM): tpiA (ACNOGP_07715).
(2) D-Glyceraldehyde 3-phosphate <=> 3-Phospho-D-glyceroyl phosphate. D-Glyceraldehyde 3-phosphate + Orthophosphate + NAD+ <=> 3-Phospho-D-glyceroyl phosphate + NADH + H+ (R01061, EC 1.2.1.12). Catalysed by glyceraldehyde 3-phosphate dehydrogenase (phosphorylating): gap (ACNOGP_08955).
(3) 3-Phospho-D-glyceroyl phosphate <=> 3-Phospho-D-glycerate. Reaction R01512.
(4) 3-Phospho-D-glycerate <=> 2-Phospho-D-glycerate. 2-Phospho-D-glycerate <=> 3-Phospho-D-glycerate (R01518, EC 5.4.2.11, 5.4.2.12). Catalysed by 2,3-bisphosphoglycerate-dependent phosphoglycerate mutase: gpmA (ACNOGP_19975); 2,3-bisphosphoglycerate-independent phosphoglycerate mutase: gpmI (ACNOGP_02895).
(5) 2-Phospho-D-glycerate <=> Phosphoenolpyruvate. 2-Phospho-D-glycerate <=> Phosphoenolpyruvate + H2O (R00658, EC 4.2.1.11). Catalysed by enolase 1/2/3: eno (ACNOGP_19845).
(6) Phosphoenolpyruvate => Pyruvate. ATP + Pyruvate <=> ADP + Phosphoenolpyruvate (R00200, EC 2.7.1.40). Catalysed by pyruvate kinase: pyk (ACNOGP_05480).

[Lysine biosynthesis, DAP aminotransferase pathway, aspartate => lysine (module M00527, complete in this genome)]
(1) L-Aspartate => 4-Phospho-L-aspartate. ATP + L-Aspartate <=> ADP + 4-Phospho-L-aspartate (R00480, EC 2.7.2.4). Catalysed by aspartate kinase: ACNOGP_12350; bifunctional aspartokinase / homoserine dehydrogenase 1: thrA (ACNOGP_01100).
(2) 4-Phospho-L-aspartate => L-Aspartate 4-semialdehyde. Reaction R02291.
(3) L-Aspartate 4-semialdehyde => (2S,4S)-4-Hydroxy-2,3,4,5-tetrahydrodipicolinate. Reaction R10147.
(4) (2S,4S)-4-Hydroxy-2,3,4,5-tetrahydrodipicolinate => 2,3,4,5-Tetrahydrodipicolinate. 2,3,4,5-Tetrahydrodipicolinate + NAD+ + H2O <=> (2S,4S)-4-Hydroxy-2,3,4,5-tetrahydrodipicolinate + NADH + H+ (R04198, EC 1.17.1.8). Catalysed by 4-hydroxy-tetrahydrodipicolinate reductase: dapB (ACNOGP_03450). Alternatively: 2,3,4,5-Tetrahydrodipicolinate + NADP+ + H2O <=> (2S,4S)-4-Hydroxy-2,3,4,5-tetrahydrodipicolinate + NADPH + H+ (R04199, EC 1.17.1.8). Catalysed by 4-hydroxy-tetrahydrodipicolinate reductase: dapB.
(5) 2,3,4,5-Tetrahydrodipicolinate => LL-2,6-Diaminoheptanedioate. Reaction R07613.
(6) LL-2,6-Diaminoheptanedioate <=> meso-2,6-Diaminoheptanedioate (R02735, EC 5.1.1.7). Catalysed by diaminopimelate epimerase: dapF (ACNOGP_13080).
(7) meso-2,6-Diaminoheptanedioate => L-Lysine. Reaction R00451.

[Isoleucine biosynthesis, pyruvate => 2-oxobutanoate (module M00535, complete in this genome)]
(1) Pyruvate => (R)-2-Methylmalate. Reaction R07399.
(2) (R)-2-Methylmalate => 2-Methylmaleate. (R)-2-Methylmalate <=> 2-Methylmaleate + H2O (R03896, EC 4.2.1.35). Catalysed by 3-isopropylmalate/(R)-2-methylmalate dehydratase large subunit: leuC (ACNOGP_20655); 3-isopropylmalate/(R)-2-methylmalate dehydratase small subunit: leuD (ACNOGP_20650).
(3) 2-Methylmaleate => D-erythro-3-Methylmalate. 2-Methylmaleate + H2O <=> D-erythro-3-Methylmalate (R03898, EC 4.2.1.35). Catalysed by 3-isopropylmalate/(R)-2-methylmalate dehydratase large subunit: leuC; 3-isopropylmalate/(R)-2-methylmalate dehydratase small subunit: leuD.
(4) D-erythro-3-Methylmalate => 2-Oxobutanoate. 2-Oxobutanoate + CO2 + NADH + H+ <=> D-erythro-3-Methylmalate + NAD+ (R00994, EC 1.1.1.85). Catalysed by 3-isopropylmalate dehydrogenase: leuB (ACNOGP_20640).

[Methionine biosynthesis, aspartate => homoserine => methionine (module M00017, partly present)]
(1) L-Aspartate => 4-Phospho-L-aspartate. Reaction R00480 (ACNOGP_12350, thrA), as in step 1 of module M00527.
(2) 4-Phospho-L-aspartate => L-Aspartate 4-semialdehyde. Reaction R02291.
(3) L-Aspartate 4-semialdehyde => L-Homoserine. L-Homoserine + NAD+ <=> L-Aspartate 4-semialdehyde + NADH + H+ (R01773, EC 1.1.1.3). Catalysed by bifunctional aspartokinase / homoserine dehydrogenase 1: thrA. Alternatively: L-Homoserine + NADP+ <=> L-Aspartate 4-semialdehyde + NADPH + H+ (R01775, EC 1.1.1.3). Catalysed by bifunctional aspartokinase / homoserine dehydrogenase 1: thrA.
(4) L-Homoserine => O-Succinyl-L-homoserine. Succinyl-CoA + L-Homoserine <=> CoA + O-Succinyl-L-homoserine (R01777, EC 2.3.1.46). Catalysed by homoserine O-succinyltransferase/O-acetyltransferase: metA (ACNOGP_01145).
(5) O-Succinyl-L-homoserine => L-Cystathionine. Reaction R03260.
(6) From the product of step 3: L-Homoserine => O-Phospho-L-homoserine. Reaction R01771.
(7) O-Phospho-L-homoserine => L-Cystathionine. Reaction R13363.
(8) L-Cystathionine => L-Homocysteine. Reaction R01286.
(9) L-Homocysteine => L-Methionine. 5-Methyltetrahydrofolate + L-Homocysteine <=> Tetrahydrofolate + L-Methionine (R00946, EC 2.1.1.13). Catalysed by 5-methyltetrahydrofolate--homocysteine methyltransferase: metH (ACNOGP_18100).

[Serine biosynthesis, glycerate-3P => serine (module M00020, partly present)]
(1) 3-Phospho-D-glycerate <=> 3-Phosphonooxypyruvate. Reaction R01513.
(2) 3-Phosphonooxypyruvate <=> O-Phospho-L-serine. O-Phospho-L-serine + 2-Oxoglutarate <=> 3-Phosphonooxypyruvate + L-Glutamate (R04173, EC 2.6.1.52). Catalysed by phosphoserine aminotransferase: serC (ACNOGP_16560).
(3) O-Phospho-L-serine => L-Serine. O-Phospho-L-serine + H2O <=> L-Serine + Orthophosphate (R00582, EC 3.1.3.3). Catalysed by phosphoserine phosphatase: serB (ACNOGP_15420).

[Proline biosynthesis, glutamate => proline (module M00015, partly present)]
(1) L-Glutamate => L-Glutamyl 5-phosphate. ATP + L-Glutamate <=> ADP + L-Glutamyl 5-phosphate (R00239, EC 2.7.2.11). Catalysed by glutamate 5-kinase: proB (ACNOGP_01790).
(2) L-Glutamyl 5-phosphate => L-Glutamate 5-semialdehyde. Reaction R03313.
(3) L-Glutamate 5-semialdehyde => (S)-1-Pyrroline-5-carboxylate. L-Glutamate 5-semialdehyde <=> (S)-1-Pyrroline-5-carboxylate + H2O (R03314). Non-enzymatic.
(4) (S)-1-Pyrroline-5-carboxylate => L-Proline. L-Proline + NADP+ <=> (S)-1-Pyrroline-5-carboxylate + NADPH + H+ (R01251, EC 1.5.1.2). Catalysed by pyrroline-5-carboxylate reductase: proC (ACNOGP_01620).

[Further reactions]
  N-Acetyl-L-glutamate => N-Acetyl-L-glutamate 5-phosphate. ATP + N-Acetyl-L-glutamate <=> ADP + N-Acetyl-L-glutamate 5-phosphate (R02649, EC 2.7.2.8). Catalysed by acetylglutamate kinase: argB (ACNOGP_02985).
  N-Acetyl-L-glutamate 5-phosphate => N-Acetyl-L-glutamate 5-semialdehyde. N-Acetyl-L-glutamate 5-semialdehyde + Orthophosphate + NADP+ <=> N-Acetyl-L-glutamate 5-phosphate + NADPH + H+ (R03443, EC 1.2.1.38). Catalysed by N-acetyl-gamma-glutamyl-phosphate reductase: argC (ACNOGP_01610).
  N-(L-Arginino)succinate => L-Arginine + Fumarate. N-(L-Arginino)succinate <=> Fumarate + L-Arginine (R01086, EC 4.3.2.1). Catalysed by argininosuccinate lyase: argH (ACNOGP_01720).
  2-Dehydro-3-deoxy-D-arabino-heptonate 7-phosphate => 3-Dehydroquinate. 2-Dehydro-3-deoxy-D-arabino-heptonate 7-phosphate <=> 3-Dehydroquinate + Orthophosphate (R03083, EC 4.2.3.4). Catalysed by 3-dehydroquinate synthase: aroB (ACNOGP_08015).
  3-Dehydroquinate => 3-Dehydroshikimate. 3-Dehydroquinate <=> 3-Dehydroshikimate + H2O (R03084, EC 4.2.1.10). Catalysed by 3-dehydroquinate dehydratase II: aroQ (ACNOGP_05475).
  5-O-(1-Carboxyvinyl)-3-phosphoshikimate => Chorismate. 5-O-(1-Carboxyvinyl)-3-phosphoshikimate <=> Chorismate + Orthophosphate (R01714, EC 4.2.3.5). Catalysed by chorismate synthase: aroC (ACNOGP_21565).
  L-Methionine => S-Adenosyl-L-methionine. Orthophosphate + Diphosphate + S-Adenosyl-L-methionine <=> ATP + L-Methionine + H2O (R00177, EC 2.5.1.6). Catalysed by S-adenosylmethionine synthetase: metK (ACNOGP_03980).
  Indoleglycerol phosphate => L-Tryptophan. L-Serine + Indoleglycerol phosphate <=> L-Tryptophan + D-Glyceraldehyde 3-phosphate + H2O (R02722, EC 4.2.1.20). Catalysed by tryptophan synthase alpha chain: trpA (ACNOGP_12970); tryptophan synthase beta chain: trpB (ACNOGP_13000).
  D-Ribulose 5-phosphate <=> D-Ribose 5-phosphate. D-Ribose 5-phosphate <=> D-Ribulose 5-phosphate (R01056, EC 5.3.1.6). Catalysed by ribose 5-phosphate isomerase B: rpiB (ACNOGP_17680).
  O-Phospho-L-homoserine => L-Threonine. O-Phospho-L-homoserine + H2O <=> L-Threonine + Orthophosphate (R01466, EC 4.2.3.1). Catalysed by threonine synthase: thrC (ACNOGP_01090).
  D-Fructose 6-phosphate <=> D-Fructose 1,6-bisphosphate. ATP + D-Fructose 6-phosphate <=> ADP + D-Fructose 1,6-bisphosphate (R00756, EC 2.7.1.11). Catalysed by 6-phosphofructokinase 1: pfkA (ACNOGP_21465); ATP-dependent phosphofructokinase / diphosphate-dependent phosphofructokinase: ACNOGP_03250.
  Chorismate <=> Prephenate (R01715, EC 5.4.99.5). Catalysed by chorismate mutase: ACNOGP_07740.
  Phenylpyruvate => L-Phenylalanine. L-Phenylalanine + 2-Oxoglutarate <=> Phenylpyruvate + L-Glutamate (R00694, EC 2.6.1.1, 2.6.1.9). Catalysed by aspartate aminotransferase: ACNOGP_11930; histidinol-phosphate aminotransferase: hisC.
  3-(4-Hydroxyphenyl)pyruvate => L-Tyrosine. L-Tyrosine + 2-Oxoglutarate <=> 3-(4-Hydroxyphenyl)pyruvate + L-Glutamate (R00734, EC 2.6.1.1, 2.6.1.9). Catalysed by aspartate aminotransferase: ACNOGP_11930; histidinol-phosphate aminotransferase: hisC.
  Isocitrate => 2-Oxoglutarate. Isocitrate + NADP+ <=> 2-Oxoglutarate + CO2 + NADPH + H+ (R00267, EC 1.1.1.42). Catalysed by isocitrate dehydrogenase: icd (ACNOGP_21495).
  O-Acetyl-L-serine + Hydrogen sulfide => L-Cysteine. O-Acetyl-L-serine + Hydrogen sulfide <=> L-Cysteine + Acetate (R00897, EC 2.5.1.47). Catalysed by cysteine synthase: cysK (ACNOGP_04695), cysK (ACNOGP_20625).
  alpha-Isopropylmalate => (2R,3S)-3-Isopropylmalate. (2R,3S)-3-Isopropylmalate <=> alpha-Isopropylmalate (R10170, EC 4.2.1.33). Catalysed by 3-isopropylmalate/(R)-2-methylmalate dehydratase large subunit: leuC; 3-isopropylmalate/(R)-2-methylmalate dehydratase small subunit: leuD.
  (2R,3S)-3-Isopropylmalate => 4-Methyl-2-oxopentanoate. (2R,3S)-3-Isopropylmalate + NAD+ <=> 4-Methyl-2-oxopentanoate + CO2 + NADH + H+ (R10052, EC 1.1.1.85). Catalysed by 3-isopropylmalate dehydrogenase: leuB.
  L-Aspartate <=> Oxaloacetate. L-Aspartate + 2-Oxoglutarate <=> Oxaloacetate + L-Glutamate (R00355, EC 2.6.1.1). Catalysed by aspartate aminotransferase: ACNOGP_11930.
  L-Aspartate => L-Alanine. L-Aspartate <=> L-Alanine + CO2 (R00397, EC 4.1.1.12). Catalysed by aspartate 4-decarboxylase: aspD (ACNOGP_14155).
  L-Aspartate => L-Asparagine. ATP + L-Aspartate + Ammonia <=> AMP + Diphosphate + L-Asparagine (R00483, EC 6.3.1.1). Catalysed by aspartate--ammonia ligase: asnA (ACNOGP_21900).
  L-Aspartate => L-Asparagine. ATP + L-Aspartate + L-Glutamine + H2O <=> AMP + Diphosphate + L-Asparagine + L-Glutamate (R00578, EC 6.3.5.4). Catalysed by asparagine synthase (glutamine-hydrolysing): asnB (ACNOGP_13105).
  L-Glutamine => L-Glutamate. 2 L-Glutamate + NADP+ <=> L-Glutamine + 2-Oxoglutarate + NADPH + H+ (R00114, EC 1.4.1.13). Catalysed by glutamate synthase (NADPH) large chain: gltB (ACNOGP_13120).
  Glycine <=> L-Serine. 5,10-Methylenetetrahydrofolate + Glycine + H2O <=> Tetrahydrofolate + L-Serine (R00945, EC 2.1.2.1). Catalysed by glycine hydroxymethyltransferase: glyA (ACNOGP_14170).
  (S)-1-Pyrroline-5-carboxylate => L-Proline. L-Proline + NAD+ <=> (S)-1-Pyrroline-5-carboxylate + NADH + H+ (R01248, EC 1.5.1.2). Catalysed by pyrroline-5-carboxylate reductase: proC.
  O-Phospho-L-serine => L-Cysteine. O-Phospho-L-serine + Hydrogen sulfide <=> L-Cysteine + Orthophosphate (R07274, EC 2.5.1.47). Catalysed by cysteine synthase: cysK.
  L-Histidinol => L-Histidine. L-Histidinol + 2 NAD+ + H2O <=> L-Histidine + 2 NADH + 2 H+ (R01158, EC 1.1.1.23). Catalysed by histidinol dehydrogenase: hisD.

[Modules complete in this genome]
  Lysine biosynthesis, DAP dehydrogenase pathway, aspartate => lysine (M00526)
  Lysine biosynthesis, DAP aminotransferase pathway, aspartate => lysine (M00527)
  Valine/isoleucine biosynthesis, pyruvate => valine / 2-oxobutanoate => isoleucine (M00019)
  Cysteine biosynthesis, serine => cysteine (M00021)
  Tryptophan biosynthesis, chorismate => tryptophan (M00023)
  Histidine biosynthesis, PRPP => histidine (M00026)
  Citrate cycle, first carbon oxidation, oxaloacetate => 2-oxoglutarate (M00010)
  Glycolysis, core module involving three-carbon compounds (M00002)
  Isoleucine biosynthesis, pyruvate => 2-oxobutanoate (M00535)
  Leucine biosynthesis, 2-oxoisovalerate => 2-oxoisocaproate (M00432)
